One subsystem of output_orthofinder_from_UTI89 (PaulineGHG/aucomana), a genome-scale metabolic model of an organism or community that the file does not name: 3 reactions and 4 genes.

- H+ + pyruvate + D-glyceraldehyde 3-phosphate → 1-deoxy-D-xylulose 5-phosphate + CO2 in the cytosol. 1-deoxyxylulose-5-phosphate synthase, encoded by ECIAI1_0420.
- a [ThiS sulfur-carrier protein] + ATP + H+ → a carboxy-adenylated-[ThiS sulfur-carrier protein] + diphosphate in the cytosol. adenylyltransferase ThiF, encoded by ECIAI1_4207.
- L-cysteine + an [L-cysteine desulfurase]-L-cysteine → L-alanine + an [L-cysteine desulfurase]-S-sulfanyl-L-cysteine in the cytosol. cysteine desulfurase, encoded by (ECIAI1_2582) or (ECIAI1_1732).

Subsystem: thiazole component of thiamine diphosphate biosynthesis II